One subsystem of 2702.166 (emmamglass/bacterialvaginosis_interactions), a genome-scale metabolic model of Gardnerella vaginalis: 3 reactions and 3 genes.
The model file names no subsystems; reactions are grouped by the subsystem or pathway that their identifiers have in BiGG, VMH, KEGG or MetaCyc, so a group may be only a fragment of its pathway.
Gene identifiers with a prefix, such as gvg:HMPREF0421_20226, appear to be sequence matches in KEGG and can belong to other species.

- Pyruvate + L-Valine ⇌ L-Alanine + 3-Methyl-2-oxobutanoate in the cytosol. Valine--Pyruvate Aminotransferase (EC 2.6.1.66), encoded by gvg:HMPREF0421_20226 or gvg:HMPREF0421_20798.
- Pyruvate + H+ + 2-Oxobutyrate ⇌ CO2 + 2-Aceto-2-hydroxybutanoate in the cytosol. Acetolactate Synthase (EC 2.2.1.6), encoded by gvh:HMPREF9231_0674.
- 2 Pyruvate + H+ → CO2 + (2S)-2-hydroxy-2-methyl-3-oxobutanoate in the cytosol. (S)-2-acetolactate pyruvate-lyase (carboxylating) (EC 2.2.1.6, 4.1.3.18), encoded by gvh:HMPREF9231_0674.

Genes: gvg:HMPREF0421_20226, gvg:HMPREF0421_20798, gvh:HMPREF9231_0674

Subsystem: Valine, leucine and isoleucine biosynthesis